Pathway: Fatty acid metabolism - Rickettsia typhi TH1527
KEGG pathway rtt01212
Organism: Rickettsia typhi TH1527 (Prokaryotes > Bacteria > Alphaproteobacteria > Rickettsia)
Derived from the reference map by orthology, which does not show that the pathway is active here.
Class: Pathway map

Fatty acid biosynthesis, elongation (module M00083, complete in this genome)
(1) Acetyl-[acyl-carrier protein] + Malonyl-[acyl-carrier protein] => Acetoacetyl-[acp]. Acetyl-[acyl-carrier protein] + Malonyl-[acyl-carrier protein] <=> Acetoacetyl-[acp] + CO2 + Acyl-carrier protein (R04355, EC 2.3.1.179). Catalysed by 3-oxoacyl-[acyl-carrier-protein] synthase II: RTTH1527_03610.
(2) Acetoacetyl-[acp] => (3R)-3-Hydroxybutanoyl-[acyl-carrier protein]. (3R)-3-Hydroxybutanoyl-[acyl-carrier protein] + NADP+ <=> Acetoacetyl-[acp] + NADPH + H+ (R04533, EC 1.1.1.100). Catalysed by 3-oxoacyl-[acyl-carrier protein] reductase: fabG (RTTH1527_03600).
(3) (3R)-3-Hydroxybutanoyl-[acyl-carrier protein] => But-2-enoyl-[acyl-carrier protein]. (3R)-3-Hydroxybutanoyl-[acyl-carrier protein] <=> But-2-enoyl-[acyl-carrier protein] + H2O (R04428, EC 4.2.1.59). Catalysed by 3-hydroxyacyl-[acyl-carrier-protein] dehydratase: fabZ (RTTH1527_00035).
(4) But-2-enoyl-[acyl-carrier protein] => Butyryl-[acp]. Butyryl-[acp] + NAD+ <=> But-2-enoyl-[acyl-carrier protein] + NADH + H+ (R04429, EC 1.3.1.9). Catalysed by enoyl-[acyl-carrier protein] reductase I: RTTH1527_01725. Alternatively: Butyryl-[acp] + NADP+ <=> But-2-enoyl-[acyl-carrier protein] + NADPH + H+ (R04430, EC 1.3.1.10). Catalysed by enoyl-[acyl-carrier protein] reductase I: RTTH1527_01725.
(5) Butyryl-[acp] + Malonyl-[acyl-carrier protein] => 3-Oxohexanoyl-[acp]. Butyryl-[acp] + Malonyl-[acyl-carrier protein] <=> 3-Oxohexanoyl-[acp] + CO2 + Acyl-carrier protein (R04952, EC 2.3.1.179). Catalysed by 3-oxoacyl-[acyl-carrier-protein] synthase II: RTTH1527_03610.
(6) 3-Oxohexanoyl-[acp] => (3R)-3-Hydroxyhexanoyl-[acyl-carrier protein]. (3R)-3-Hydroxyhexanoyl-[acyl-carrier protein] + NADP+ <=> 3-Oxohexanoyl-[acp] + NADPH + H+ (R04953, EC 1.1.1.100). Catalysed by 3-oxoacyl-[acyl-carrier protein] reductase: fabG.
(7) (3R)-3-Hydroxyhexanoyl-[acyl-carrier protein] => trans-Hex-2-enoyl-[acp]. (3R)-3-Hydroxyhexanoyl-[acyl-carrier protein] <=> trans-Hex-2-enoyl-[acp] + H2O (R04954, EC 4.2.1.59). Catalysed by 3-hydroxyacyl-[acyl-carrier-protein] dehydratase: fabZ.
(8) trans-Hex-2-enoyl-[acp] => Hexanoyl-[acp]. Hexanoyl-[acp] + NAD+ <=> trans-Hex-2-enoyl-[acp] + NADH + H+ (R04955, EC 1.3.1.9). Catalysed by enoyl-[acyl-carrier protein] reductase I: RTTH1527_01725. Alternatively: Hexanoyl-[acp] + NADP+ <=> trans-Hex-2-enoyl-[acp] + NADPH + H+ (R04956, EC 1.3.1.10). Catalysed by enoyl-[acyl-carrier protein] reductase I: RTTH1527_01725.
(9) Hexanoyl-[acp] + Malonyl-[acyl-carrier protein] => 3-Oxooctanoyl-[acp]. Hexanoyl-[acp] + Malonyl-[acyl-carrier protein] <=> 3-Oxooctanoyl-[acp] + CO2 + Acyl-carrier protein (R04957, EC 2.3.1.179). Catalysed by 3-oxoacyl-[acyl-carrier-protein] synthase II: RTTH1527_03610.
(10) 3-Oxooctanoyl-[acp] => (3R)-3-Hydroxyoctanoyl-[acyl-carrier protein]. (3R)-3-Hydroxyoctanoyl-[acyl-carrier protein] + NADP+ <=> 3-Oxooctanoyl-[acp] + NADPH + H+ (R04536, EC 1.1.1.100). Catalysed by 3-oxoacyl-[acyl-carrier protein] reductase: fabG.
(11) (3R)-3-Hydroxyoctanoyl-[acyl-carrier protein] => trans-Oct-2-enoyl-[acp]. (3R)-3-Hydroxyoctanoyl-[acyl-carrier protein] <=> trans-Oct-2-enoyl-[acp] + H2O (R04537, EC 4.2.1.59). Catalysed by 3-hydroxyacyl-[acyl-carrier-protein] dehydratase: fabZ.
(12) trans-Oct-2-enoyl-[acp] => Octanoyl-[acp]. Octanoyl-[acp] + NAD+ <=> trans-Oct-2-enoyl-[acp] + NADH + H+ (R04958, EC 1.3.1.9). Catalysed by enoyl-[acyl-carrier protein] reductase I: RTTH1527_01725. Alternatively: Octanoyl-[acp] + NADP+ <=> trans-Oct-2-enoyl-[acp] + NADPH + H+ (R04959, EC 1.3.1.10). Catalysed by enoyl-[acyl-carrier protein] reductase I: RTTH1527_01725.
(13) Octanoyl-[acp] + Malonyl-[acyl-carrier protein] => 3-Oxodecanoyl-[acp]. Octanoyl-[acp] + Malonyl-[acyl-carrier protein] <=> 3-Oxodecanoyl-[acp] + CO2 + Acyl-carrier protein (R04960, EC 2.3.1.179). Catalysed by 3-oxoacyl-[acyl-carrier-protein] synthase II: RTTH1527_03610.
(14) 3-Oxodecanoyl-[acp] => (3R)-3-Hydroxydecanoyl-[acyl-carrier protein]. (3R)-3-Hydroxydecanoyl-[acyl-carrier protein] + NADP+ <=> 3-Oxodecanoyl-[acp] + NADPH (R04534, EC 1.1.1.100). Catalysed by 3-oxoacyl-[acyl-carrier protein] reductase: fabG.
(15) (3R)-3-Hydroxydecanoyl-[acyl-carrier protein] => trans-Dec-2-enoyl-[acp]. (3R)-3-Hydroxydecanoyl-[acyl-carrier protein] <=> trans-Dec-2-enoyl-[acp] + H2O (R04535, EC 4.2.1.59). Catalysed by 3-hydroxyacyl-[acyl-carrier-protein] dehydratase: fabZ.
(16) trans-Dec-2-enoyl-[acp] => Decanoyl-[acp]. Decanoyl-[acp] + NAD+ <=> trans-Dec-2-enoyl-[acp] + NADH + H+ (R04961, EC 1.3.1.9). Catalysed by enoyl-[acyl-carrier protein] reductase I: RTTH1527_01725. Alternatively: Decanoyl-[acp] + NADP+ <=> trans-Dec-2-enoyl-[acp] + NADPH + H+ (R04962, EC 1.3.1.10). Catalysed by enoyl-[acyl-carrier protein] reductase I: RTTH1527_01725.
(17) Decanoyl-[acp] + Malonyl-[acyl-carrier protein] => 3-Oxododecanoyl-[acp]. Decanoyl-[acp] + Malonyl-[acyl-carrier protein] <=> 3-Oxododecanoyl-[acp] + CO2 + Acyl-carrier protein (R04963, EC 2.3.1.179). Catalysed by 3-oxoacyl-[acyl-carrier-protein] synthase II: RTTH1527_03610.
(18) 3-Oxododecanoyl-[acp] => (3R)-3-Hydroxydodecanoyl-[acyl-carrier protein]. (3R)-3-Hydroxydodecanoyl-[acyl-carrier protein] + NADP+ <=> 3-Oxododecanoyl-[acp] + NADPH + H+ (R04964, EC 1.1.1.100). Catalysed by 3-oxoacyl-[acyl-carrier protein] reductase: fabG.
(19) (3R)-3-Hydroxydodecanoyl-[acyl-carrier protein] => trans-Dodec-2-enoyl-[acp]. (3R)-3-Hydroxydodecanoyl-[acyl-carrier protein] <=> trans-Dodec-2-enoyl-[acp] + H2O (R04965, EC 4.2.1.59). Catalysed by 3-hydroxyacyl-[acyl-carrier-protein] dehydratase: fabZ.
(20) trans-Dodec-2-enoyl-[acp] => Dodecanoyl-[acyl-carrier protein]. Dodecanoyl-[acyl-carrier protein] + NAD+ <=> trans-Dodec-2-enoyl-[acp] + NADH + H+ (R04724, EC 1.3.1.9). Catalysed by enoyl-[acyl-carrier protein] reductase I: RTTH1527_01725. Alternatively: Dodecanoyl-[acyl-carrier protein] + NADP+ <=> trans-Dodec-2-enoyl-[acp] + NADPH + H+ (R04725, EC 1.3.1.10). Catalysed by enoyl-[acyl-carrier protein] reductase I: RTTH1527_01725.
(21) Dodecanoyl-[acyl-carrier protein] + Malonyl-[acyl-carrier protein] => 3-Oxotetradecanoyl-[acp]. Dodecanoyl-[acyl-carrier protein] + Malonyl-[acyl-carrier protein] <=> 3-Oxotetradecanoyl-[acp] + CO2 + Acyl-carrier protein (R04726, EC 2.3.1.179). Catalysed by 3-oxoacyl-[acyl-carrier-protein] synthase II: RTTH1527_03610.
(22) 3-Oxotetradecanoyl-[acp] => (3R)-3-Hydroxytetradecanoyl-[acyl-carrier protein]. (3R)-3-Hydroxytetradecanoyl-[acyl-carrier protein] + NADP+ <=> 3-Oxotetradecanoyl-[acp] + NADPH + H+ (R04566, EC 1.1.1.100). Catalysed by 3-oxoacyl-[acyl-carrier protein] reductase: fabG.
(23) (3R)-3-Hydroxytetradecanoyl-[acyl-carrier protein] => trans-Tetradec-2-enoyl-[acp]. (3R)-3-Hydroxytetradecanoyl-[acyl-carrier protein] <=> trans-Tetradec-2-enoyl-[acp] + H2O (R04568, EC 4.2.1.59). Catalysed by 3-hydroxyacyl-[acyl-carrier-protein] dehydratase: fabZ.
(24) trans-Tetradec-2-enoyl-[acp] => Tetradecanoyl-[acp]. Tetradecanoyl-[acp] + NAD+ <=> trans-Tetradec-2-enoyl-[acp] + NADH + H+ (R04966, EC 1.3.1.9). Catalysed by enoyl-[acyl-carrier protein] reductase I: RTTH1527_01725. Alternatively: Tetradecanoyl-[acp] + NADP+ <=> trans-Tetradec-2-enoyl-[acp] + NADPH + H+ (R04967, EC 1.3.1.10). Catalysed by enoyl-[acyl-carrier protein] reductase I: RTTH1527_01725.
(25) Tetradecanoyl-[acp] + Malonyl-[acyl-carrier protein] => 3-Oxohexadecanoyl-[acp]. Tetradecanoyl-[acp] + Malonyl-[acyl-carrier protein] <=> 3-Oxohexadecanoyl-[acp] + CO2 + Acyl-carrier protein (R04968, EC 2.3.1.179). Catalysed by 3-oxoacyl-[acyl-carrier-protein] synthase II: RTTH1527_03610.
(26) 3-Oxohexadecanoyl-[acp] => (3R)-3-Hydroxypalmitoyl-[acyl-carrier protein]. (3R)-3-Hydroxypalmitoyl-[acyl-carrier protein] + NADP+ <=> 3-Oxohexadecanoyl-[acp] + NADPH + H+ (R04543, EC 1.1.1.100). Catalysed by 3-oxoacyl-[acyl-carrier protein] reductase: fabG.
(27) (3R)-3-Hydroxypalmitoyl-[acyl-carrier protein] => trans-Hexadec-2-enoyl-[acp]. (3R)-3-Hydroxypalmitoyl-[acyl-carrier protein] <=> trans-Hexadec-2-enoyl-[acp] + H2O (R04544, EC 4.2.1.59). Catalysed by 3-hydroxyacyl-[acyl-carrier-protein] dehydratase: fabZ.
(28) trans-Hexadec-2-enoyl-[acp] => Hexadecanoyl-[acp]. Hexadecanoyl-[acp] + NAD+ <=> trans-Hexadec-2-enoyl-[acp] + NADH + H+ (R04969, EC 1.3.1.9). Catalysed by enoyl-[acyl-carrier protein] reductase I: RTTH1527_01725. Alternatively: Hexadecanoyl-[acp] + NADP+ <=> trans-Hexadec-2-enoyl-[acp] + NADPH + H+ (R04970, EC 1.3.1.10). Catalysed by enoyl-[acyl-carrier protein] reductase I: RTTH1527_01725.

Fatty acid biosynthesis, initiation (module M00082, partly present)
(1) Acetyl-CoA => Malonyl-CoA. Reaction R00742. No gene is listed for this step.
(2) Malonyl-CoA => Malonyl-[acyl-carrier protein]. Malonyl-CoA + Acyl-carrier protein <=> CoA + Malonyl-[acyl-carrier protein] (R01626, EC 2.3.1.39). Catalysed by [acyl-carrier-protein] S-malonyltransferase: RTTH1527_03465.
(3) From the substrate of step 1: Acetyl-CoA => Acetyl-[acyl-carrier protein]. Reaction R01624. No gene is listed for this step.
(4) Acetyl-[acyl-carrier protein] + Malonyl-[acyl-carrier protein] => Acetoacetyl-[acp]. Reaction R04355 (RTTH1527_03610), as in step 1 of module M00083.
  Alternative to steps 3-4: Acetyl-CoA + Malonyl-[acyl-carrier protein] => Acetoacetyl-[acp]. Acetyl-CoA + Malonyl-[acyl-carrier protein] <=> Acetoacetyl-[acp] + CoA + CO2 (R10707, EC 2.3.1.180). Catalysed by 3-oxoacyl-[acyl-carrier-protein] synthase III: RTTH1527_03650.

Further reactions
  trans-Hexadec-2-enoyl-CoA <=> (S)-3-Hydroxyhexadecanoyl-CoA. (S)-3-Hydroxyhexadecanoyl-CoA <=> trans-Hexadec-2-enoyl-CoA + H2O (R04738, EC 4.2.1.17). Catalysed by 3-hydroxyacyl-CoA dehydrogenase / enoyl-CoA hydratase / 3-hydroxybutyryl-CoA epimerase: RTTH1527_02640.
  (S)-3-Hydroxyhexadecanoyl-CoA <=> 3-Oxopalmitoyl-CoA. (S)-3-Hydroxyhexadecanoyl-CoA + NAD+ <=> 3-Oxopalmitoyl-CoA + NADH + H+ (R04737, EC 1.1.1.35). Catalysed by 3-hydroxyacyl-CoA dehydrogenase / enoyl-CoA hydratase / 3-hydroxybutyryl-CoA epimerase: RTTH1527_02640.
  trans-Tetradec-2-enoyl-CoA <=> (S)-3-Hydroxytetradecanoyl-CoA. (S)-3-Hydroxytetradecanoyl-CoA <=> trans-Tetradec-2-enoyl-CoA + H2O (R04740, EC 4.2.1.17). Catalysed by 3-hydroxyacyl-CoA dehydrogenase / enoyl-CoA hydratase / 3-hydroxybutyryl-CoA epimerase: RTTH1527_02640.
  (S)-3-Hydroxytetradecanoyl-CoA <=> 3-Oxotetradecanoyl-CoA. (S)-3-Hydroxytetradecanoyl-CoA + NAD+ <=> 3-Oxotetradecanoyl-CoA + NADH (R04739, EC 1.1.1.35). Catalysed by 3-hydroxyacyl-CoA dehydrogenase / enoyl-CoA hydratase / 3-hydroxybutyryl-CoA epimerase: RTTH1527_02640.
  2-trans-Dodecenoyl-CoA <=> (S)-3-Hydroxydodecanoyl-CoA. (S)-3-Hydroxydodecanoyl-CoA <=> 2-trans-Dodecenoyl-CoA + H2O (R04170, EC 4.2.1.17). Catalysed by 3-hydroxyacyl-CoA dehydrogenase / enoyl-CoA hydratase / 3-hydroxybutyryl-CoA epimerase: RTTH1527_02640.
  (S)-3-Hydroxydodecanoyl-CoA <=> 3-Oxododecanoyl-CoA. (S)-3-Hydroxydodecanoyl-CoA + NAD+ <=> 3-Oxododecanoyl-CoA + NADH + H+ (R04741, EC 1.1.1.35). Catalysed by 3-hydroxyacyl-CoA dehydrogenase / enoyl-CoA hydratase / 3-hydroxybutyryl-CoA epimerase: RTTH1527_02640.
  trans-Dec-2-enoyl-CoA <=> (S)-Hydroxydecanoyl-CoA. (S)-Hydroxydecanoyl-CoA <=> trans-Dec-2-enoyl-CoA + H2O (R04744, EC 4.2.1.17). Catalysed by 3-hydroxyacyl-CoA dehydrogenase / enoyl-CoA hydratase / 3-hydroxybutyryl-CoA epimerase: RTTH1527_02640.
  trans-Oct-2-enoyl-CoA <=> (S)-3-Hydroxyoctanoyl-CoA. (S)-3-Hydroxyoctanoyl-CoA <=> trans-Oct-2-enoyl-CoA + H2O (R04746, EC 4.2.1.17). Catalysed by 3-hydroxyacyl-CoA dehydrogenase / enoyl-CoA hydratase / 3-hydroxybutyryl-CoA epimerase: RTTH1527_02640.
  (S)-3-Hydroxyoctanoyl-CoA <=> 3-Oxooctanoyl-CoA. (S)-3-Hydroxyoctanoyl-CoA + NAD+ <=> 3-Oxooctanoyl-CoA + NADH + H+ (R04745, EC 1.1.1.35). Catalysed by 3-hydroxyacyl-CoA dehydrogenase / enoyl-CoA hydratase / 3-hydroxybutyryl-CoA epimerase: RTTH1527_02640.
  trans-Hex-2-enoyl-CoA <=> (S)-Hydroxyhexanoyl-CoA. (S)-Hydroxyhexanoyl-CoA <=> trans-Hex-2-enoyl-CoA + H2O (R04749, EC 4.2.1.17). Catalysed by 3-hydroxyacyl-CoA dehydrogenase / enoyl-CoA hydratase / 3-hydroxybutyryl-CoA epimerase: RTTH1527_02640.
  (S)-Hydroxyhexanoyl-CoA <=> 3-Oxohexanoyl-CoA. (S)-Hydroxyhexanoyl-CoA + NAD+ <=> 3-Oxohexanoyl-CoA + NADH + H+ (R04748, EC 1.1.1.35). Catalysed by 3-hydroxyacyl-CoA dehydrogenase / enoyl-CoA hydratase / 3-hydroxybutyryl-CoA epimerase: RTTH1527_02640.
  3-Oxohexanoyl-CoA <=> Butanoyl-CoA + Acetyl-CoA. Acetyl-CoA + Butanoyl-CoA <=> CoA + 3-Oxohexanoyl-CoA (R01177, EC 2.3.1.9). Catalysed by acetyl-CoA C-acetyltransferase: RTTH1527_03470.
  Crotonoyl-CoA <=> (S)-3-Hydroxybutanoyl-CoA. (S)-3-Hydroxybutanoyl-CoA <=> Crotonoyl-CoA + H2O (R03026, EC 4.2.1.17). Catalysed by 3-hydroxyacyl-CoA dehydrogenase / enoyl-CoA hydratase / 3-hydroxybutyryl-CoA epimerase: RTTH1527_02640.
  (S)-3-Hydroxybutanoyl-CoA <=> Acetoacetyl-CoA. (S)-3-Hydroxybutanoyl-CoA + NAD+ <=> Acetoacetyl-CoA + NADH + H+ (R01975, EC 1.1.1.35). Catalysed by 3-hydroxyacyl-CoA dehydrogenase / enoyl-CoA hydratase / 3-hydroxybutyryl-CoA epimerase: RTTH1527_02640.
  Acetoacetyl-CoA <=> Acetyl-CoA. 2 Acetyl-CoA <=> CoA + Acetoacetyl-CoA (R00238, EC 2.3.1.9). Catalysed by acetyl-CoA C-acetyltransferase: RTTH1527_03470.
  Hexadecanoyl-[acp] => 3-Oxostearoyl-[acp]. Hexadecanoyl-[acp] + Malonyl-[acyl-carrier protein] <=> 3-Oxostearoyl-[acp] + Acyl-carrier protein + CO2 (R07762, EC 2.3.1.179). Catalysed by 3-oxoacyl-[acyl-carrier-protein] synthase II: RTTH1527_03610.
  3-Oxostearoyl-[acp] => (3R)-3-Hydroxyoctadecanoyl-[acyl-carrier protein]. 3-Oxostearoyl-[acp] + NADPH + H+ <=> (3R)-3-Hydroxyoctadecanoyl-[acyl-carrier protein] + NADP+ (R07763, EC 1.1.1.100). Catalysed by 3-oxoacyl-[acyl-carrier protein] reductase: fabG.
  (3R)-3-Hydroxyoctadecanoyl-[acyl-carrier protein] => (2E)-Octadecenoyl-[acp]. (3R)-3-Hydroxyoctadecanoyl-[acyl-carrier protein] <=> (2E)-Octadecenoyl-[acp] + H2O (R07764, EC 2.3.1.-, 4.2.1.-). Catalysed by 3-hydroxyacyl-[acyl-carrier-protein] dehydratase: fabZ.
  (2E)-Octadecenoyl-[acp] => Octadecanoyl-[acyl-carrier protein]. (2E)-Octadecenoyl-[acp] + NADH + H+ <=> Octadecanoyl-[acyl-carrier protein] + NAD+ (R07765, EC 1.3.1.9). Catalysed by enoyl-[acyl-carrier protein] reductase I: RTTH1527_01725.
  Links Stearoyl-CoA and Oleoyl-CoA. Stearoyl-CoA + 2 Ferrocytochrome b5 + Oxygen + 2 H+ <=> Oleoyl-CoA + 2 Ferricytochrome b5 + 2 H2O (R02222, EC 1.14.19.1). Catalysed by stearoyl-CoA desaturase (Delta-9 desaturase): RTTH1527_00450.

Modules complete in this genome
  Fatty acid biosynthesis, elongation (M00083)
